One subsystem of SRR9206348.asm1 (Gibbons-Lab/2021_microbiome_course_data), a genome-scale metabolic model of an organism or community that the file does not name: 8 reactions and 5 genes.
The model file names no subsystems; reactions are grouped by the subsystem or pathway that their identifiers have in BiGG, VMH, KEGG or MetaCyc, so a group may be only a fragment of its pathway.

1. Murein polymerizing transglycosylase
   2 Undecaprenyl-diphospho-N-acetylmuramoyl-(N-acetylglucosamine)-L-ala-D-glu-meso-2,6-diaminopimeloyl-D-ala-D-ala [cytosol] → 2 H+ [cytosol] + Two linked disacharide pentapeptide murein units (uncrosslinked, middle of chain) [periplasm] + 2 Undecaprenyl diphosphate [cytosol]
   Genes: k141_30_23 or k141_41_200 or k141_43_182 or (k141_30_23 and k141_43_182) or (k141_41_200 and k141_43_182)
   MetaNetX MNXR143249

2. Murein crosslinking transpeptidase 1A:(A2pm->D-ala) (periplasm)
   Two linked disacharide pentapeptide murein units (uncrosslinked, middle of chain) → D-Alanine + Two disacharide linked murein units, pentapeptide crosslinked tetrapeptide (A2pm->D-ala) (middle of chain)  (periplasm)
   Genes: k141_3_57 or k141_41_200 or k141_43_183 or (k141_3_57 and k141_41_200)
   MetaNetX MNXR101426

3. Murein L,D-carboxypeptidase (murein5px4p) (periplasm), EC 3.4.17.13
   H2O + Two disacharide linked murein units, pentapeptide crosslinked tetrapeptide (A2pm->D-ala) (middle of chain) → D-Alanyl-D-alanine + Two disacharide linked murein units, tripeptide crosslinked tetrapeptide (A2pm->D-ala) (middle of chain)  (periplasm)
   MetaNetX MNXR143237

4. Murein crosslinking transpeptidase 1B:(A2pm->A2pm) (periplasm)
   Two linked disacharide pentapeptide murein units (uncrosslinked, middle of chain) → D-Alanyl-D-alanine + Two disacharide linked murein units, pentapeptide corsslinked tripeptide (A2pm->A2pm) (middle of chain)  (periplasm)
   Genes: k141_3_57 or k141_41_200 or k141_43_183
   MetaNetX MNXR143204

5. Murein L,D-carboxypeptidase (murein5px3p) (periplasm), EC 3.4.17.13
   H2O + Two disacharide linked murein units, pentapeptide corsslinked tripeptide (A2pm->A2pm) (middle of chain) → D-Alanyl-D-alanine + Two disacharide linked murein units, tripeptide crosslinked tripeptide (A2pm->A2pm) (middle of chain)  (periplasm)
   MetaNetX MNXR143241

6. Murein polymerizing transglycosylase 2 (three linked units)
   Two linked disacharide pentapeptide murein units (uncrosslinked, middle of chain) [periplasm] + Undecaprenyl-diphospho-N-acetylmuramoyl-(N-acetylglucosamine)-L-ala-D-glu-meso-2,6-diaminopimeloyl-D-ala-D-ala [cytosol] → H+ [cytosol] + Three linked disacharide pentapeptide murein units (uncrosslinked, middle of chain) [periplasm] + Undecaprenyl diphosphate [cytosol]
   Genes: k141_30_23 or k141_41_200 or k141_43_182 or (k141_30_23 and k141_43_182) or (k141_41_200 and k141_43_182)
   MetaNetX MNXR143250

7. Murein crosslinking transpeptidase 1A:(A2pm->D-ala) (periplasm)
   Three linked disacharide pentapeptide murein units (uncrosslinked, middle of chain) → 2 D-Alanine + Three disacharide linked murein units (pentapeptide crosslinked tetrapeptide (A2pm->D-ala) tetrapeptide corsslinked tetrapeptide (A2pm->D-ala)) (middle of chain)  (periplasm)
   Genes: k141_3_57 or k141_41_200 or k141_43_183 or (k141_3_57 and k141_41_200)
   MetaNetX MNXR143205

8. Murein D,D-carboxypeptidase (murein5px4px4p) (periplasm), EC 3.4.16.4
   H2O + Three disacharide linked murein units (pentapeptide crosslinked tetrapeptide (A2pm->D-ala) tetrapeptide corsslinked tetrapeptide (A2pm->D-ala)) (middle of chain) → D-Alanine + Three disacharide linked murein units (tetrapeptide crosslinked tetrapeptide (A2pm->D-ala) & tetrapeptide corsslinked tetrapeptide (A2pm->D-ala)) (middle of chain)  (periplasm)
   MetaNetX MNXR143207

Subsystem: Murein Biosynthesis